Benzoate degradation in Acinetobacter baumannii NIPH 60
Subsystem of AGORA2 Acinetobacter baumannii NIPH 60, a genome-scale metabolic model of Acinetobacter baumannii NIPH 60, version 2.01. It holds 11 reactions and 16 genes.

1. 2-Oxo-2,5-dihydrofuran-5-acetate delta3-delat2-isomerase (25K5O2AI), EC 5.3.3.4
   Muconolactone ⇌ 5-Oxo-4,5-dihydrofuran-2-acetate  (cytosol)
   Genes: F961_RS13015

2. 3-oxoadipate enol-lactone hydrolase (OXOAEL), EC 3.1.1.24
   5-Oxo-4,5-dihydrofuran-2-acetate + Water → 3-Oxoadipate + proton  (cytosol)
   Genes: F961_RS12815 or F961_RS12990

3. protocatechuate 3,4-dioxygenase (34DCCBR), EC 1.13.11.3
   Protocatechuate + O2 → 3-Carboxy-cis,cis-muconate + 2 proton  (cytosol)
   Genes: F961_RS12835 or F961_RS12830

4. 2-Carboxy-2,5-dihydro-5-oxofuran-2-acetate lyase (decyclizing) (PCAB), EC 5.5.1.2
   2-Carboxy-2,5-dihydro-5-oxofuran-2-acetate ⇌ 3-Carboxy-cis,cis-muconate + proton  (cytosol)
   Genes: F961_RS12810

5. 3-oxoadipyl-CoA thiolase (3OXCOAT), EC 2.3.1.174
   Coenzyme A + 3-Oxoadipyl-CoA → Acetyl-CoA + Succinyl-CoA  (cytosol)

6. benzoate 1,2-dioxygenase (BZ12DOX), EC 1.14.12.10
   benzoate + proton + Nicotinamide adenine dinucleotide - reduced + O2 → cis-1,2-dihydroxycyclohexa-3,5-diene-1-carboxylate + Nicotinamide adenine dinucleotide  (cytosol)
   Genes: (F961_RS13455 or F961_RS16100) or (F961_RS13450 or F961_RS16095 or F961_RS12945)

7. 1,2-dihydrodihydroxybenzoate dehydrogenase (BZDIOLDH), EC 1.3.1.25
   cis-1,2-dihydroxycyclohexa-3,5-diene-1-carboxylate + Nicotinamide adenine dinucleotide → Catechol + Carbon dioxide + proton + Nicotinamide adenine dinucleotide - reduced  (cytosol)
   Genes: F961_RS16110

8. catechol 1,2-dioxygenase (CATDOX), EC 1.13.11.1
   Catechol + O2 → cis,cis-Muconate + proton  (cytosol)
   Genes: F961_RS13010

9. muconate cycloisomerase (MUCCYCI), EC 5.5.1.1
   cis,cis-Muconate + proton ⇌ mucolactone  (cytosol)
   Genes: F961_RS13020

10. Benzoate 1,2-dioxygenase, NADP (BZ12DOXy), EC 1.14.12.10
   benzoate + proton + Nicotinamide adenine dinucleotide phosphate - reduced + O2 → cis-1,2-dihydroxycyclohexa-3,5-diene-1-carboxylate + Nicotinamide adenine dinucleotide phosphate  (cytosol)
   Genes: (F961_RS16100 or F961_RS13455) or (F961_RS16095 or F961_RS12945 or F961_RS13450)

11. 4-carboxymuconolactone decarboxylase (CMLDC), EC 4.1.1.44
   2-Carboxy-2,5-dihydro-5-oxofuran-2-acetate + proton → 5-Oxo-4,5-dihydrofuran-2-acetate + Carbon dioxide  (cytosol)
   Genes: F961_RS12825 or F961_RS10400